One subsystem of AGORA2 Streptococcus agalactiae FSL S3 586, a genome-scale metabolic model of Streptococcus agalactiae FSL S3 586, version 2.01: 10 reactions.

reaction | equation | compartment | EC | gene rule | PMID
Cobinamide adenyltransferase | ATP + Cobinamide + H+ <-> Adenosyl cobinamide + triphosphate(5-) | cytosol | 2.5.1.17 | - | -
Adenosyl cobinamide kinase | Adenosyl cobinamide + ATP -> Adenosyl cobinamide phosphate + ADP + H+ | cytosol | 2.7.1.156 | - | -
Adenosyl cobinamide phosphate guanyltransferase | Adenosyl cobinamide phosphate + GTP + H+ -> Adenosine-GDP-cobinamide + Diphosphate | cytosol | 2.7.1.156 | - | -
Adenosylcobalamin 5-phosphate synthase | Adenosine-GDP-cobinamide + N1-(alpha-D-ribosyl)-5,6-dimethylbenzimidazole -> Adenosylcobalamin + GMP + H+ | cytosol | 3.1.3.73 | - | -
Oxygen Independent coproporphyrinogen-III oxidase | 2 S-Adenosyl-L-methionine + Coproporphyrinogen III -> 2 CO2 + 2 5-Deoxyadenosine + 2 L-methionine + Protoporphyrinogen IX | cytosol | 1.3.99.22 | - | -
protoporphyrinogen oxidase (anaerobic) | 3 Fumarate + Protoporphyrinogen IX -> Protoporphyrin + 3 Succinate | cytosol | 1.3.3.4 | - | -
alpha-ribazole 5-phosphate phosphatase | N1-(5-Phospho-alpha-D-ribosyl)-5,6-dimethylbenzimidazole + H2O -> phosphate + N1-(alpha-D-ribosyl)-5,6-dimethylbenzimidazole | cytosol | 3.1.3.- | - | -
uroporphyrinogen methyltransferase | 2 S-Adenosyl-L-methionine + Uroporphyrinogen III -> 2 S-Adenosyl-L-homocysteine + dihydrosirohydrochlorin + H+ | cytosol | 2.1.1.107 | - | -
sirohydrochlorin dehydrogenase (NAD) | dihydrosirohydrochlorin + NAD+ -> H+ + NADH + sirohydrochlorin | cytosol | 1.3.1.76, 2.1.1.107 | - | -
sirohydrochlorin ferrochelatase | Fe2+ + sirohydrochlorin -> 3 H+ + Siroheme | cytosol | 2.1.1.107, 1.3.1.76, 4.99.1.4 | - | -

Subsystem: Vitamin B12 metabolism